Carbon fixation pathways in prokaryotes - Ruegeria sp. AD91A
KEGG pathway rua00720
Organism: Ruegeria sp. AD91A (Prokaryotes > Bacteria > Alphaproteobacteria > Ruegeria)
The steps and any description are KEGG's general ones. This genome's genes are matched to them by orthology.
Class: Metabolism > Energy metabolism

[Phosphate acetyltransferase-acetate kinase pathway, acetyl-CoA => acetate (module M00579, complete in this genome)]
(1) Acetyl-CoA <=> Acetyl phosphate. Acetyl-CoA + Orthophosphate <=> CoA + Acetyl phosphate (R00230, EC 2.3.1.8). Catalysed by phosphate acetyltransferase: pta (D1823_17105).
(2) Acetyl phosphate <=> Acetate. ATP + Acetate <=> ADP + Acetyl phosphate (R00315, EC 2.7.2.1). Catalysed by acetate kinase: D1823_19925.

[3-Hydroxypropionate bi-cycle (module M00376, partly present)]
(1) Acetyl-CoA => Malonyl-CoA. ATP + Acetyl-CoA + HCO3- <=> ADP + Orthophosphate + Malonyl-CoA (R00742, EC 6.4.1.2). Catalysed by acetyl-CoA carboxylase, biotin carboxylase subunit: accC (D1823_09215); acetyl-CoA carboxylase carboxyl transferase subunit alpha: D1823_18150; acetyl-CoA carboxylase carboxyl transferase subunit beta: D1823_19280; acetyl-CoA carboxylase biotin carboxyl carrier protein: accB (D1823_09210).
(2) Malonyl-CoA => 3-Oxopropanoate. Reaction R00740. No gene is listed for this step.
(3) 3-Oxopropanoate => 3-Hydroxypropanoate. Reaction R09289. No gene is listed for this step.
(4) 3-Hydroxypropanoate => 3-Hydroxypropionyl-CoA. Reaction R09286. No gene is listed for this step.
(5) 3-Hydroxypropionyl-CoA => Propenoyl-CoA. Reaction R03045. No gene is listed for this step.
(6) Propenoyl-CoA => Propanoyl-CoA. Reaction R00919. No gene is listed for this step.
(7) Propanoyl-CoA => (S)-Methylmalonyl-CoA. Reaction R01859. No gene is listed for this step.
(8) (S)-Methylmalonyl-CoA => (R)-Methylmalonyl-CoA. (R)-Methylmalonyl-CoA <=> (S)-Methylmalonyl-CoA (R02765, EC 5.1.99.1). Catalysed by methylmalonyl-CoA/ethylmalonyl-CoA epimerase: mce (D1823_00140).
(9) (R)-Methylmalonyl-CoA <=> Succinyl-CoA (R00833, EC 5.4.99.2). Catalysed by methylmalonyl-CoA mutase: D1823_01385.
(10) Succinyl-CoA => Succinate. Reaction R00406. No gene is listed for this step.
(11) Succinate <=> Fumarate. Quinone + Succinate <=> Hydroquinone + Fumarate (R02164, EC 1.3.5.1). Catalysed by succinate dehydrogenase flavoprotein subunit: D1823_12135; succinate dehydrogenase iron-sulfur subunit: D1823_12120; succinate dehydrogenase cytochrome b subunit: sdhC (D1823_12145); succinate dehydrogenase membrane anchor subunit: sdhD (D1823_12140).
(12) Fumarate <=> (S)-Malate. (S)-Malate <=> Fumarate + H2O (R01082, EC 4.2.1.2). Catalysed by fumarate hydratase, class II: fumC (D1823_05840).
(13) (S)-Malate => L-Malyl-CoA. Reaction R00406. No gene is listed for this step.
(14) L-Malyl-CoA <=> Acetyl-CoA + Glyoxylate (R00473, EC 4.1.3.24). Catalysed by malyl-CoA/(S)-citramalyl-CoA lyase: D1823_20490, D1823_18170.
(15) From the product of step 6: Propanoyl-CoA => L-erythro-3-Methylmalyl-CoA. Propanoyl-CoA + Glyoxylate <=> L-erythro-3-Methylmalyl-CoA (R00934, EC 4.1.3.24). Catalysed by malyl-CoA/(S)-citramalyl-CoA lyase: D1823_20490, D1823_18170.
(16) L-erythro-3-Methylmalyl-CoA => 2-Methylfumaryl-CoA. L-erythro-3-Methylmalyl-CoA <=> 2-Methylfumaryl-CoA + H2O (R05076, EC 4.2.1.148). Catalysed by 2-methylfumaryl-CoA hydratase: D1823_12155.
(17) 2-Methylfumaryl-CoA => 3-Methylfumaryl-CoA. Reaction R09283. No gene is listed for this step.
(18) 3-Methylfumaryl-CoA => (3S)-Citramalyl-CoA. 3-Methylfumaryl-CoA + H2O <=> (3S)-Citramalyl-CoA (R09282, EC 4.2.1.153). Catalysed by 3-methylfumaryl-CoA hydratase: D1823_17060.
(19) (3S)-Citramalyl-CoA <=> Acetyl-CoA + Pyruvate (R00237, EC 4.1.3.25). Catalysed by malyl-CoA/(S)-citramalyl-CoA lyase: D1823_20490, D1823_18170.

[Reductive citrate cycle (Arnon-Buchanan cycle) (module M00173, partly present)]
(1) Acetyl-CoA => Pyruvate. Reaction R01196 or R10866. No gene is listed for this step.
(2) Pyruvate => Phosphoenolpyruvate. ATP + Pyruvate + Orthophosphate <=> AMP + Phosphoenolpyruvate + Diphosphate (R00206, EC 2.7.9.1). Catalysed by pyruvate, orthophosphate dikinase: D1823_07540.
(3) Phosphoenolpyruvate => Oxaloacetate. Reaction R00345. No gene is listed for this step.
Alternative to steps 2-3: Pyruvate => Oxaloacetate. ATP + Pyruvate + HCO3- <=> ADP + Orthophosphate + Oxaloacetate (R00344, EC 6.4.1.1). Catalysed by pyruvate carboxylase: D1823_01620.
(4) Oxaloacetate => (S)-Malate. (S)-Malate + NAD+ <=> Oxaloacetate + NADH + H+ (R00342, EC 1.1.1.37). Catalysed by malate dehydrogenase: D1823_08245, mdh (D1823_12185).
(5) (S)-Malate <=> Fumarate. Reaction R01082 (fumC), as in step 12 of module M00376.
(6) Fumarate <=> Succinate. Reaction R02164 (D1823_12135, D1823_12120, sdhC, sdhD), as in step 11 of module M00376.
(7) Succinate => Succinyl-CoA. ATP + Succinate + CoA <=> ADP + Orthophosphate + Succinyl-CoA (R00405, EC 6.2.1.5). Catalysed by succinyl-CoA synthetase alpha subunit: D1823_12205; succinyl-CoA synthetase beta subunit: D1823_12195.
(8) Succinyl-CoA => 2-Oxoglutarate. Reaction R01197. No gene is listed for this step.
(9) 2-Oxoglutarate => Isocitrate. Isocitrate + NADP+ <=> 2-Oxoglutarate + CO2 + NADPH + H+ (R00267, EC 1.1.1.42). Catalysed by isocitrate dehydrogenase: D1823_19620.
(10) Isocitrate => cis-Aconitate. Isocitrate <=> cis-Aconitate + H2O (R01900, EC 4.2.1.3). Catalysed by aconitate hydratase: acnA (D1823_03190); aconitate hydratase 2 / 2-methylisocitrate dehydratase: D1823_13210.
(11) cis-Aconitate => Citrate. Citrate <=> cis-Aconitate + H2O (R01325, EC 4.2.1.3). Catalysed by aconitate hydratase: acnA; aconitate hydratase 2 / 2-methylisocitrate dehydratase: D1823_13210.
(12) Citrate => (3S)-Citryl-CoA. Reaction R01322. No gene is listed for this step.
(13) (3S)-Citryl-CoA => Oxaloacetate + Acetyl-CoA. Reaction R00354. No gene is listed for this step.

[Further reactions]
Acetoacetyl-CoA => Acetyl-CoA. 2 Acetyl-CoA <=> CoA + Acetoacetyl-CoA (R00238, EC 2.3.1.9). Catalysed by acetyl-CoA C-acetyltransferase: D1823_08715, D1823_12330, D1823_16960, D1823_13750.
Formate + Tetrahydrofolate => 10-Formyltetrahydrofolate. Tetrahydrofolate + Formate + ATP <=> ADP + Orthophosphate + 10-Formyltetrahydrofolate (R00943, EC 6.3.4.3). Catalysed by formate--tetrahydrofolate ligase: D1823_09735.
10-Formyltetrahydrofolate => 5,10-Methenyltetrahydrofolate. 5,10-Methenyltetrahydrofolate + H2O <=> 10-Formyltetrahydrofolate + H+ (R01655, EC 3.5.4.9). Catalysed by methylenetetrahydrofolate dehydrogenase (NADP+) / methenyltetrahydrofolate cyclohydrolase: folD (D1823_09725).
5,10-Methenyltetrahydrofolate => 5,10-Methylenetetrahydrofolate. 5,10-Methylenetetrahydrofolate + NADP+ <=> 5,10-Methenyltetrahydrofolate + NADPH (R01220, EC 1.5.1.5). Catalysed by methylenetetrahydrofolate dehydrogenase (NADP+) / methenyltetrahydrofolate cyclohydrolase: folD.
5,10-Methylenetetrahydrofolate => 5-Methyltetrahydrofolate. 5-Methyltetrahydrofolate + NAD+ <=> 5,10-Methylenetetrahydrofolate + NADH + H+ (R07168, EC 1.5.1.54). Catalysed by methylenetetrahydrofolate reductase (NADH): D1823_05050, metF (D1823_00265), D1823_18365.
Acetate => Acetyl-CoA. ATP + Acetate + CoA <=> AMP + Diphosphate + Acetyl-CoA (R00235, EC 6.2.1.1). Catalysed by acetyl-CoA synthetase: D1823_02045, acs (D1823_07030).

[Modules complete in this genome]
Phosphate acetyltransferase-acetate kinase pathway, acetyl-CoA => acetate (M00579)
